A KEGG organism pathway
Organism: Flavobacterium sangjuense (Prokaryotes > Bacteria > Bacteroidota > Flavobacterium)
Projected from a reference pathway through KEGG orthologs, so not all of it need apply to this organism.

## Reaction sequence 1
1. D-Ribulose 5-phosphate => D-Arabinose 5-phosphate. D-Arabinose 5-phosphate <=> D-Ribulose 5-phosphate (R01530, EC 5.3.1.13). Catalysed by arabinose-5-phosphate isomerase: kdsD (GS03_01423).
2. D-Arabinose 5-phosphate => 3-Deoxy-D-manno-octulosonate 8-phosphate. 3-Deoxy-D-manno-octulosonate 8-phosphate + Orthophosphate <=> Phosphoenolpyruvate + D-Arabinose 5-phosphate + H2O (R03254, EC 2.5.1.55). Catalysed by 2-dehydro-3-deoxyphosphooctonate aldolase (KDO 8-P synthase): kdsA_2 (GS03_02468).
3. 3-Deoxy-D-manno-octulosonate 8-phosphate => 3-Deoxy-D-manno-octulosonate. 3-Deoxy-D-manno-octulosonate 8-phosphate + H2O <=> 3-Deoxy-D-manno-octulosonate + Orthophosphate (R03350, EC 3.1.3.45). Catalysed by 3-deoxy-D-manno-octulosonate 8-phosphate phosphatase (KDO 8-P phosphatase): kdsC (GS03_02156).
4. 3-Deoxy-D-manno-octulosonate => CMP-3-deoxy-D-manno-octulosonate. CTP + 3-Deoxy-D-manno-octulosonate <=> Diphosphate + CMP-3-deoxy-D-manno-octulosonate (R03351, EC 2.7.7.38). Catalysed by 3-deoxy-manno-octulosonate cytidylyltransferase (CMP-KDO synthetase): kpsU (GS03_02276).

## Reaction sequence 2
1. D-Glucose 1-phosphate => dTDP-glucose. dTTP + D-Glucose 1-phosphate <=> Diphosphate + dTDP-glucose (R02328, EC 2.7.7.24). Catalysed by glucose-1-phosphate thymidylyltransferase: rfbA (GS03_00603), glmU_1 (GS03_00646).
2. dTDP-glucose => dTDP-4-oxo-6-deoxy-D-glucose. dTDP-glucose <=> dTDP-4-oxo-6-deoxy-D-glucose + H2O (R06513, EC 4.2.1.46). Catalysed by dTDP-glucose 4,6-dehydratase: GS03_00617, rfbB (GS03_01357).
3. dTDP-4-oxo-6-deoxy-D-glucose <=> dTDP-4-dehydro-beta-L-rhamnose (R06514, EC 5.1.3.13). Catalysed by dTDP-4-dehydrorhamnose 3,5-epimerase: rfbC (GS03_00604).
4. dTDP-4-dehydro-beta-L-rhamnose => dTDP-L-rhamnose. dTDP-L-rhamnose + NADP+ <=> dTDP-4-dehydro-beta-L-rhamnose + NADPH + H+ (R02777, EC 1.1.1.133). Catalysed by dTDP-4-dehydrorhamnose reductase: rmlD (GS03_00605).

## Reaction sequence 3
1. UDP-N-acetyl-alpha-D-glucosamine => UDP-N-acetyl-2-amino-2-deoxy-D-glucuronate. UDP-N-acetyl-alpha-D-glucosamine + 2 NAD+ + H2O <=> UDP-N-acetyl-2-amino-2-deoxy-D-glucuronate + 2 NADH + 2 H+ (R00421, EC 1.1.1.136). Catalysed by UDP-N-acetyl-D-glucosamine/UDP-N-acetyl-D-galactosamine dehydrogenase: wbpA (GS03_01356).
2. UDP-N-acetyl-2-amino-2-deoxy-D-glucuronate <=> UDP-N-acetyl-D-galactosaminuronic acid (R08706, EC 5.1.3.45). Catalysed by UDP-N-acetylglucosamine/UDP-N-acetyl-alpha-D-glucosaminouronate 4-epimerase: wbgU_1 (GS03_01354).
3. From the substrate of step 1: UDP-N-acetyl-alpha-D-glucosamine <=> UDP-N-acetyl-D-galactosamine (R00418, EC 5.1.3.7). Catalysed by UDP-N-acetylglucosamine/UDP-N-acetyl-alpha-D-glucosaminouronate 4-epimerase: wbgU_1.
4. UDP-N-acetyl-D-galactosamine => UDP-N-acetyl-D-galactosaminuronic acid. UDP-N-acetyl-D-galactosamine + 2 NAD+ + H2O <=> UDP-N-acetyl-D-galactosaminuronic acid + 2 NADH + 2 H+ (R06894, EC 1.1.1.-). Catalysed by UDP-N-acetyl-D-glucosamine/UDP-N-acetyl-D-galactosamine dehydrogenase: wbpA.

## Reaction sequence 4
1. D-Fructose 6-phosphate <=> D-Mannose 6-phosphate. D-Mannose 6-phosphate <=> D-Fructose 6-phosphate (R00772, EC 5.3.1.8). Catalysed by mannose-6-phosphate isomerase: manA (GS03_01450).
2. D-Mannose 6-phosphate <=> D-Mannose 1-phosphate (R01818, EC 5.4.2.8). Catalysed by phosphomannomutase: algC (GS03_01258).
3. D-Mannose 1-phosphate => GDP-mannose. GTP + D-Mannose 1-phosphate <=> Diphosphate + GDP-mannose (R00885, EC 2.7.7.13). Catalysed by mannose-1-phosphate guanylyltransferase: algA (GS03_01141).

## Reaction sequence 5
1. alpha-D-Galactose => alpha-D-Galactose 1-phosphate. ATP + alpha-D-Galactose <=> ADP + alpha-D-Galactose 1-phosphate (R01092, EC 2.7.1.6). Catalysed by galactokinase: galK (GS03_00731).
2. alpha-D-Galactose 1-phosphate => UDP-alpha-D-galactose. UDP-glucose + alpha-D-Galactose 1-phosphate <=> D-Glucose 1-phosphate + UDP-alpha-D-galactose (R00955, EC 2.7.7.12). Catalysed by UDPglucose--hexose-1-phosphate uridylyltransferase: galT (GS03_00730).

## Reaction sequence 6
1. UDP-glucose => UDP-glucuronate. UDP-glucose + H2O + 2 NAD+ <=> UDP-glucuronate + 2 NADH + 2 H+ (R00286, EC 1.1.1.22). Catalysed by UDPglucose 6-dehydrogenase: rkpK (GS03_01355).
2. UDP-glucuronate <=> UDP-D-galacturonate (R01385, EC 5.1.3.6). Catalysed by UDP-glucuronate 4-epimerase: wbgU_2 (GS03_01369).

## Reaction sequence 7 (genes listed for only part of it)
1. D-Fructose 6-phosphate => D-Glucosamine 6-phosphate. L-Glutamine + D-Fructose 6-phosphate <=> L-Glutamate + D-Glucosamine 6-phosphate (R00768, EC 2.6.1.16). Catalysed by glutamine---fructose-6-phosphate transaminase (isomerizing): glmS (GS03_00793).
2. D-Glucosamine 6-phosphate => alpha-D-Glucosamine 1-phosphate. Reaction R02060. No gene is listed for this step.
3. alpha-D-Glucosamine 1-phosphate => N-Acetyl-alpha-D-glucosamine 1-phosphate. Reaction R05332. No gene is listed for this step.
4. N-Acetyl-alpha-D-glucosamine 1-phosphate => UDP-N-acetyl-alpha-D-glucosamine. Reaction R00416. No gene is listed for this step.
5. UDP-N-acetyl-alpha-D-glucosamine => UDP-N-acetyl-3-(1-carboxyvinyl)-D-glucosamine. Phosphoenolpyruvate + UDP-N-acetyl-alpha-D-glucosamine <=> UDP-N-acetyl-3-(1-carboxyvinyl)-D-glucosamine + Orthophosphate (R00660, EC 2.5.1.7). Catalysed by UDP-N-acetylglucosamine 1-carboxyvinyltransferase: murA (GS03_00014).
6. UDP-N-acetyl-3-(1-carboxyvinyl)-D-glucosamine => UDP-N-acetylmuramate. UDP-N-acetylmuramate + NAD+ <=> UDP-N-acetyl-3-(1-carboxyvinyl)-D-glucosamine + NADH + H+ (R03191, EC 1.3.1.98). Catalysed by UDP-N-acetylmuramate dehydrogenase: murB (GS03_01662). Alternatively: UDP-N-acetylmuramate + NADP+ <=> UDP-N-acetyl-3-(1-carboxyvinyl)-D-glucosamine + NADPH + H+ (R03192, EC 1.3.1.98). Catalysed by UDP-N-acetylmuramate dehydrogenase: murB.

## Reaction sequence 8 (genes listed for only part of it)
1. UDP-N-acetyl-alpha-D-glucosamine => N-Acetyl-D-mannosamine. UDP-N-acetyl-alpha-D-glucosamine + H2O <=> N-Acetyl-D-mannosamine + UDP (R00414, EC 3.2.1.183). Catalysed by UDP-N-acetylglucosamine 2-epimerase (hydrolysing): siaA (GS03_01395).
2. N-Acetyl-D-mannosamine => N-Acetylneuraminate. N-Acetylneuraminate + Orthophosphate <=> N-Acetyl-D-mannosamine + Phosphoenolpyruvate + H2O (R01804, EC 2.5.1.56). Catalysed by N-acetylneuraminate synthase: legI (GS03_01394).
3. N-Acetylneuraminate <=> CMP-N-acetylneuraminate. Reaction R01117. No gene is listed for this step.

## Further reactions
- N-Acetyl-D-mannosamine 6-phosphate => N-Acetylneuraminate 9-phosphate. N-Acetylneuraminate 9-phosphate + Orthophosphate <=> N-Acetyl-D-mannosamine 6-phosphate + Phosphoenolpyruvate + H2O (R04435, EC 2.5.1.56). Catalysed by N-acetylneuraminate synthase: legI.
- UDP-2-acetamido-2-deoxy-alpha-D-ribo-hex-3-uluronate => UDP-2-acetamido-3-amino-2,3-dideoxy-alpha-D-glucuronate. UDP-2-acetamido-2-deoxy-alpha-D-ribo-hex-3-uluronate + L-Glutamate <=> UDP-2-acetamido-3-amino-2,3-dideoxy-alpha-D-glucuronate + 2-Oxoglutarate (R10141, EC 2.6.1.98). Catalysed by UDP-2-acetamido-2-deoxy-ribo-hexuluronate aminotransferase: wbpE (GS03_00254).
- 1,6-Anhydro-N-acetyl-beta-muramate => N-Acetylmuramic acid 6-phosphate. ATP + 1,6-Anhydro-N-acetyl-beta-muramate + H2O <=> ADP + N-Acetylmuramic acid 6-phosphate (R12755, EC 2.7.1.170). Catalysed by anhydro-N-acetylmuramic acid kinase: anmK (GS03_01128).
- dTDP-4-oxo-6-deoxy-D-glucose => dTDP-4-amino-4,6-dideoxy-D-galactose. dTDP-4-amino-4,6-dideoxy-D-galactose + 2-Oxoglutarate <=> dTDP-4-oxo-6-deoxy-D-glucose + L-Glutamate (R04438, EC 2.6.1.59). Catalysed by dTDP-4-amino-4,6-dideoxygalactose transaminase: wecE (GS03_01407).
- alpha-D-Glucose 6-phosphate => D-Glucose 1-phosphate. D-Glucose 1-phosphate <=> alpha-D-Glucose 6-phosphate (R00959, EC 5.4.2.2). Catalysed by phosphoglucomutase: pgcA (GS03_02683).
- UDP-N-acetyl-alpha-D-glucosamine <=> UDP-N-acetyl-D-mannosamine (R00420, EC 5.1.3.14). Catalysed by UDP-N-acetylglucosamine 2-epimerase (non-hydrolysing): wbpI (GS03_00620).
- UDP-glucose <=> UDP-alpha-D-galactose (R00291, EC 5.1.3.2). Catalysed by UDP-glucose 4-epimerase: galE (GS03_00253).
- D-Glucose 1-phosphate => ADP-glucose. ATP + D-Glucose 1-phosphate <=> Diphosphate + ADP-glucose (R00948, EC 2.7.7.27). Catalysed by glucose-1-phosphate adenylyltransferase: glgC (GS03_02617).
- GDP-mannose <=> GDP-L-galactose (R00889, EC 5.1.3.18). Catalysed by GDP-D-mannose 3', 5'-epimerase: chmD (GS03_00615).
- GDP-mannose <=> GDP-L-gulose (R07672, EC 5.1.3.18). Catalysed by GDP-D-mannose 3', 5'-epimerase: chmD.
- alpha-D-Glucose 6-phosphate <=> D-Fructose 6-phosphate (R13199, EC 5.3.1.9). Catalysed by glucose-6-phosphate isomerase: pgi (GS03_00493).

Name of this pathway: Biosynthesis of nucleotide sugars - Flavobacterium sangjuense
KEGG pathway fsn01250
Class: Pathway map

## Modules complete in this genome
- CMP-KDO biosynthesis, ribulose-5P => CMP-KDO (M00063)
- UDP-Gal biosynthesis, Gal => UDP-Gal (M00554)
- dTDP-L-Rha biosynthesis, Glc-1P => dTDP-L-Rha (M00793)
- UDP-GalNAcA biosynthesis, UDP-GlcNAc => UDP-GalNAcA (M01036)
- UDP-GlcA/GalA biosynthesis, UDP-Glc => UDP-GlcA => UDP-GalA (M00999)
- GDP-Man biosynthesis, Fru-6P => GDP-Man (M01000)
